L-arginine degradation II (AST pathway) in Klebsiella pneumoniae subsp. pneumoniae HS11286
Subsystem of Klebsiella_pneumoniae_subsp._pneumoniae_HS11286_Metacyc (JunGeng/Microbiota-D3), a genome-scale metabolic model of Klebsiella pneumoniae subsp. pneumoniae HS11286. It holds 5 reactions and 10 genes.

reaction | equation | compartment | EC | gene rule | PMID
ARGININE-N-SUCCINYLTRANSFERASE-RXN: arginine succinyltransferase;arginine N-succinyltransferase | L-arginine + succinyl-CoA -> CoA + N2-succinyl-L-arginine + H+ | system | 2.3.1.109 | KPHS_21190 or KPHS_23960 | -
SUCCARGDIHYDRO-RXN: N-succinylarginine dihydrolase | N2-succinyl-L-arginine + 2 H+ + 2 H2O -> 2 ammonium + CO2 + N2-succinyl-L-ornithine | system | 3.5.3.23 | KPHS_21210 or KPHS_23980 | -
SUCCORNTRANSAM-RXN: succinylornithine transaminase | 2-oxoglutarate + N2-succinyl-L-ornithine <-> N2-succinyl-L-glutamate 5-semialdehyde + L-glutamate | system | 2.6.1.81 | KPHS_21180 or KPHS_23950 | -
SUCCGLUALDDEHYD-RXN: succinylglutamate semialdehyde dehydrogenase | N2-succinyl-L-glutamate 5-semialdehyde + NAD+ + H2O -> N2-succinylglutamate + NADH + 2 H+ | system | 1.2.1.71 | KPHS_21200 or KPHS_23970 | -
SUCCGLUDESUCC-RXN: succinylglutamate desuccinylase | N2-succinylglutamate + H2O -> L-glutamate + succinate | system | 3.5.1.96 | KPHS_21220 or KPHS_23990 | -

Genes: KPHS_21190, KPHS_23960, KPHS_21180, KPHS_23950, KPHS_21220, KPHS_23990, KPHS_21200, KPHS_23970, KPHS_21210, KPHS_23980